Nitrogen metabolism in Aerococcus christensenii
Subsystem of 87541.3 (emmamglass/ProbioticsAndWomensHealth), a genome-scale metabolic model of Aerococcus christensenii. It holds 4 reactions and 5 genes.
The model file names no subsystems; reactions are grouped by the subsystem or pathway that their identifiers have in BiGG, VMH, KEGG or MetaCyc, so a group may be only a fragment of its pathway.
Gene identifiers with a prefix, such as acg:AWM71_03455, appear to be sequence matches in KEGG and can belong to other species.

1. ATP:carbamate phosphotransferase, EC 2.7.2.2
   Carbamate + ATP ⇌ ADP + Carbamoylphosphate  (cytosol)
   Genes: haxi:HAALTHF_04080n or acg:AWM71_03455 or acg:AWM71_03450

2. reduced ferredoxin:dinitrogen oxidoreductase (ATP-hydrolysing), EC 1.18.6.1
   N2 + 8 Reducedferredoxin + 16 H2O + 16 ATP ⇌ 8 Oxidizedferredoxin + H2 + 16 ADP + 16 Phosphate + 2 NH3 + 6 H+  (cytosol)
   Genes: mig:Metig_1419

3. ammonium-hydroxide:NADP+ oxidoreductase, EC 1.7.1.4
   Nitrite + 3 NADH + 4 H+ → NH4OH + H2O + 3 NAD  (cytosol)
   Genes: cah:CAETHG_3003

4. Carbonate Hydro-Lyase (Carbon-Dioxide-Forming), EC 4.2.1.1
   H2CO3 + H+ ⇌ H2O + CO2  (cytosol)